filtered-Reactions.tbl (DriesClose/Validation-PaRMMoSaHN): even iso-branched-chain fatty acid biosynthesis
Organism: an organism or community that the file does not name
24 reactions and 5 genes.

reaction | equation | compartment | EC | gene rule | PMID
L-Leucine:2-oxoglutarate aminotransferase | 2-Oxoglutarate + L-Leucine <-> L-Glutamate + 4MOP | cytosol | 2.6.1.42 | KMAKEL_03075 | -
L-Valine:2-oxoglutarate aminotransferase | 2-Oxoglutarate + L-Valine <-> L-Glutamate + 3-Methyl-2-oxobutanoate | cytosol | 2.6.1.42 | KMAKEL_03075 | -
L-Isoleucine:2-oxoglutarate aminotransferase | 2-Oxoglutarate + L-Isoleucine <-> L-Glutamate + 3MOP | cytosol | 2.6.1.42 | KMAKEL_03075 | -
Butyryl-[acyl-carrier protein]:malonyl-CoA C-acyltransferase(decarboxylating, oxoacyl- and enoyl-reducing) | H+ + NADH + But-2-enoyl-[acyl-carrier protein] -> NAD + Butyryl-ACP | cytosol | 1.3.1.9 | KMAKEL_01520 | -
butyryl-[acyl-carrier protein]:malonyl-[acyl-carrier-protein] C-acyltransferase (decarboxylating) | H+ + Butyryl-ACP + Malonyl-acyl-carrierprotein- -> CO2 + ACP + 3-Oxohexanoyl-[acp] | cytosol | 2.3.1.179, 2.3.1.41 | KMAKEL_15480 or KMAKEL_19550 or KMAKEL_19555 | -
Tetradecanoyl-[acyl-carrier protein]:malonyl-CoA C-acyltransferase(decarboxylating, oxoacyl- and enoyl-reducing) | H+ + NADH + (2E)-Tetradecenoyl-[acp] -> NAD + Myristoyl-ACP | cytosol | 1.3.1.9 | KMAKEL_01520 | -
Tetradecanoyl-[acyl-carrier protein]:malonyl-[acyl-carrier-protein] C-acyltransferase (decarboxylating) | H+ + Myristoyl-ACP + Malonyl-acyl-carrierprotein- -> CO2 + ACP + 3-oxohexadecanoyl-acp | cytosol | 2.3.1.179, 2.3.1.41 | KMAKEL_15480 or KMAKEL_19550 or KMAKEL_19555 | -
Dodecanoyl-[acyl-carrier protein]:malonyl-CoA C-acyltransferase(decarboxylating, oxoacyl- and enoyl-reducing) | H+ + NADH + (2E)-Dodecenoyl-[acp] -> NAD + Dodecanoyl-ACP | cytosol | 1.3.1.9 | KMAKEL_01520 | -
dodecanoyl-[acyl-carrier-protein]:malonyl-[acyl-carrier-protein] C-acyltransferase (decarboxylating) | H+ + Dodecanoyl-ACP + Malonyl-acyl-carrierprotein- -> CO2 + ACP + 3-oxotetradecanoyl-acp | cytosol | 2.3.1.179, 2.3.1.41 | KMAKEL_15480 or KMAKEL_19550 or KMAKEL_19555 | -
Octanoyl-[acyl-carrier protein]:malonyl-CoA C-acyltransferase(decarboxylating, oxoacyl- and enoyl-reducing) | H+ + NADH + (2E)-Octenoyl-[acp] -> NAD + Octanoyl-ACP | cytosol | 1.3.1.9 | KMAKEL_01520 | -
Octanoyl-[acyl-carrier protein]:malonyl-[acyl-carrier-protein] C-acyltransferase (decarboxylating) | H+ + Octanoyl-ACP + Malonyl-acyl-carrierprotein- -> CO2 + 3-oxodecanoyl-acp + ACP | cytosol | 2.3.1.179, 2.3.1.41 | KMAKEL_15480 or KMAKEL_19550 or KMAKEL_19555 | -
Hexanoyl-[acyl-carrier protein]:malonyl-CoA C-acyltransferase(decarboxylating, oxoacyl- and enoyl-reducing) | H+ + NADH + (2E)-Hexenoyl-[acp] -> NAD + Hexanoyl-ACP | cytosol | 1.3.1.9 | KMAKEL_01520 | -
hexanoyl-[acyl-carrier protein]:malonyl-[acyl-carrier-protein] C-acyltransferase (decarboxylating) | H+ + Hexanoyl-ACP + Malonyl-acyl-carrierprotein- -> CO2 + ACP + 3-oxooctanoyl-acp | cytosol | 2.3.1.179, 2.3.1.41 | KMAKEL_15480 or KMAKEL_19550 or KMAKEL_19555 | -
Decanoyl-[acyl-carrier protein]:malonyl-CoA C-acyltransferase(decarboxylating, oxoacyl- and enoyl-reducing) | H+ + NADH + (2E)-Decenoyl-[acp] -> NAD + Decanoyl-ACP | cytosol | 1.3.1.9 | KMAKEL_01520 | -
Decanoyl-[acyl-carrier protein]:malonyl-[acyl-carrier-protein] C-acyltransferase (decarboxylating) | H+ + Decanoyl-ACP + Malonyl-acyl-carrierprotein- -> CO2 + ACP + 3-oxododecanoyl-acp | cytosol | 2.3.1.179, 2.3.1.41 | KMAKEL_15480 or KMAKEL_19550 or KMAKEL_19555 | -
Hexadecanoyl-[acyl-carrier protein]:malonyl-CoA C-acyltransferase(decarboxylating, oxoacyl- and enoyl-reducing) | H+ + NADH + (2E)-Hexadecenoyl-[acp] -> NAD + hexadecanoyl-acp | cytosol | 1.3.1.9 | KMAKEL_01520 | -
Acyl-[acyl-carrier-protein]:malonyl-[acyl-carrier-protein] C-acyltransferase (decarboxylating) | H+ + Malonyl-acyl-carrierprotein- + Acetyl-ACP -> CO2 + ACP + Acetoacetyl-ACP | cytosol | 2.3.1.179, 2.3.1.41 | KMAKEL_15480 or KMAKEL_19550 or KMAKEL_19555 | -
acyl-[acyl-carrier-protein]:NAD+ oxidoreductase | H+ + NADH + trans-2,3-Dehydroacyl-[acyl-carrier protein] -> NAD + Acyl-[acyl-carrier protein] | cytosol | 1.3.1.9 | KMAKEL_01520 | -
rxn07579 | H+ + NADH + (2E)-Octadecenoyl-[acp] -> NAD + Stearoyl-[acyl-carrier protein] | cytosol | 1.3.1.9 | KMAKEL_01520 | -
enoyl-[acyl-carrier-protein] reductase (NADH) (n-C12:1) | H+ + NADH + trans-3-cis-5-dodecenoyl-[acyl-carrier protein] <-> NAD + cis-dodec-5-enoyl-[acyl-carrier protein] | cytosol | 1.3.1.9 | KMAKEL_01520 | -
enoyl-[acyl-carrier-protein] reductase (NADH) (n-C14:1) | H+ + NADH + trans-3-cis-7-myristoleoyl-[acyl-carrier protein] <-> NAD + Tetradecenoyl-ACP | cytosol | 1.3.1.9 | KMAKEL_01520 | -
trans hexadecenoyl-[acp] reductase | H+ + NADH + (2E)-Hexadecenoyl-[acp] -> NAD + Palmitoyl-ACP | cytosol | 1.3.1.9 | KMAKEL_01520 | -
enoyl-[acyl-carrier-protein] reductase (NADH) (n-C16:1) | H+ + NADH + trans-3-cis-9-palmitoleoyl-[acyl-carrier protein] <-> NAD + Hexadecenoyl-ACP | cytosol | 1.3.1.9 | KMAKEL_01520 | -
enoyl-[acyl-carrier-protein] reductase (NADH) (n-C18:1) | H+ + NADH + trans-3-cis-11-vacceoyl-[acyl-carrier protein] <-> NAD + Octadecenoyl-ACP | cytosol | 1.3.1.9 | KMAKEL_01520 | -